Oxidative phosphorylation - Plantibacter sp. RU18
KEGG pathway plaa00190
Organism: Plantibacter sp. RU18
The steps and any description are KEGG's general ones. This genome's genes are matched to them by orthology.
Only part of this genome's gene assignments is listed here.
Class: Metabolism > Energy metabolism

Genes
atpA (ABMA10_09440): F-type H+/Na+-transporting ATPase subunit alpha [K02111; EC 7.1.2.2, 7.2.2.1]

Modules complete in this genome
F-type ATPase, prokaryotes and chloroplasts (M00157)
